Path2Models BMID000000140629: Riboflavin metabolism
Organism: Nitrosomonas sp. (strain Is79A3)
12 reactions and 14 genes.
The model assigns no subsystems; reactions are grouped by the KEGG pathway of their KEGG reaction, so a group may be only a fragment of its pathway. Arrows are two-way because the pipeline did not curate directions.

1. ATP:FMN adenylyltransferase, EC 2.7.7.2
   H(+) + ATP + flavin mononucleotide <=> diphosphate(3-) + FAD  (intracellular)
   Genes: Nit79A3_0637 or MetaCyc_GH7H_648_MONOMER

2. GTP 7,8-8,9-dihydrolase (diphosphate-forming), EC 3.5.4.25
   3 H2O + GTP <=> 2 H(+) + diphosphate(3-) + formate + 2,5-diamino-4-hydroxy-6-(5-phosphonatoribosylamino)pyrimidine(3-)  (intracellular)
   Genes: Nit79A3_0141 or MetaCyc_GH7H_142_MONOMER

3. 2,5-Diamino-6-hydroxy-4-(5-phosphoribosylamino)-pyrimidine 2-aminohydrolase, EC 3.5.4.26
   H(+) + H2O + 2,5-diamino-4-hydroxy-6-(5-phosphonatoribosylamino)pyrimidine(3-) <=> NH4(+) + 5-amino-6-(5-phospho-D-ribosylamino)uracil  (intracellular)
   Genes: Nit79A3_0163 or MetaCyc_GH7H_164_MONOMER

4. 5-amino-6-(5-phosphoribitylamino)uracil:NADP+ 1'-oxidoreductase, EC 1.1.1.193
   H(+) + 5-amino-6-(5-phospho-D-ribosylamino)uracil + NADPH <=> 5-amino-6-(5-phospho-D-ribitylamino)uracil + NADP(+)  (intracellular)
   Genes: Nit79A3_0163 or MetaCyc_GH7H_164_MONOMER

5. R07280, EC 3.1.3.-
   5-amino-6-(D-ribitylamino)uracil + phosphate <=> 5-amino-6-(5-phospho-D-ribitylamino)uracil + H2O  (intracellular)

6. FMNH2:NADP+ oxidoreductase, EC 1.5.1.-, 1.5.1.29, 1.5.1.38, 1.5.1.39
   2 H(+) + flavin mononucleotide + NADPH <=> FMNH2 + NADP(+)  (intracellular)
   Genes: MetaCyc_GH7H_1571_MONOMER or MetaCyc_GH7H_3103_MONOMER or MetaCyc_GH7H_3161_MONOMER

7. R09083, EC 1.14.99.40
   5,6-dimethylbenzimidazole + H2O + D-erythrose 4-phosphate(2-) <=> FMNH2 + dioxygen  (intracellular)
   Genes: Nit79A3_2757

8. D-ribulose 5-phosphate formate-lyase (L-3,4-dihydroxybutan-2-one 4-phosphate-forming), EC 4.1.99.12
   H(+) + 1-deoxy-L-glycero-tetrulose 4-phosphate + formate <=> D-ribulose 5-phosphate(2-)  (intracellular)
   Genes: Nit79A3_0141 or MetaCyc_GH7H_142_MONOMER

9. ATP:riboflavin 5'-phosphotransferase, EC 2.7.1.26
   H(+) + flavin mononucleotide + ADP <=> riboflavin + ATP  (intracellular)
   Genes: Nit79A3_0637 or MetaCyc_GH7H_648_MONOMER

10. 6,7-Dimethyl-8-(1-D-ribityl)lumazine:6,7-dimethyl-8-(1-D-ribityl)lumazine 2,3-butanediyltransferase, EC 2.5.1.9
   H(+) + riboflavin + 5-amino-6-(D-ribitylamino)uracil <=> H(+) + 2 6,7-dimethyl-8-(1-D-ribityl)lumazine  (intracellular)
   Genes: Nit79A3_0140 or MetaCyc_GH7H_141_MONOMER

11. 5-amino-6-(D-ribitylamino)uracil butanedionetransferase, EC 2.5.1.78, 2.5.1.9
   H(+) + 6,7-dimethyl-8-(1-D-ribityl)lumazine + 2 H2O + phosphate <=> H(+) + 1-deoxy-L-glycero-tetrulose 4-phosphate + 5-amino-6-(D-ribitylamino)uracil  (intracellular)
   Genes: Nit79A3_0142 or MetaCyc_GH7H_143_MONOMER

12. CTP:riboflavin 5'-phosphotransferase, EC 2.7.1.161
   H(+) + CDP + flavin mononucleotide <=> riboflavin + CTP(3-)  (intracellular)
   Genes: Nit79A3_0637

Genes: Nit79A3_0141, MetaCyc_GH7H_142_MONOMER, Nit79A3_0637, MetaCyc_GH7H_648_MONOMER, Nit79A3_0163, MetaCyc_GH7H_164_MONOMER, Nit79A3_0142, MetaCyc_GH7H_143_MONOMER, Nit79A3_0140, MetaCyc_GH7H_141_MONOMER, Nit79A3_2757, MetaCyc_GH7H_1571_MONOMER, MetaCyc_GH7H_3103_MONOMER, MetaCyc_GH7H_3161_MONOMER